One subsystem of blankName (saracardoso/Metabolic_Models), a genome-scale metabolic model of Homo sapiens: 10 reactions and 3 genes.

- 4-hydroxyphenylpyruvate + H+ + NADH -> NAD+ + 4-hydroxyphenyllactate in the mitochondria. 3- (4-Hydroxyphenyl-)Lactate Formation, no gene assigned. PMID 11583838, 12232327. MetaNetX MNXR94842.
- 4-hydroxyphenyllactate -> H2O + 4-coumarate in the mitochondria. 4-Hydroxycinnamate Formation, no gene assigned. PMID 11583838, 12232327. MetaNetX MNXR104661.
- ATP + CoA + 4-coumarate -> AMP + PPi + 4-coumaroyl-CoA in the mitochondria. P-Coumaroyl Coenzyme A Formation (EC 6.2.1.12), no gene assigned. PMID 11583838, 12232327. MetaNetX MNXR94998. Closed in the default model.
- CoA + H2O + NAD+ + 4-coumaroyl-CoA -> acetyl-CoA + H+ + NADH + 4-hydroxybenzoyl-CoA in the mitochondria. 4-Hydroxybenzoyl Coenzyme A Formation, no gene assigned. PMID 11583838, 12232327. MetaNetX MNXR95010. Closed in the default model.
- H2O + 4-hydroxybenzoyl-CoA -> 4-hydroxybenzoate + CoA + H+ in the mitochondria. 4-Hydroxybenzoate Formation, no gene assigned. PMID 11583838, 12232327. Rhea 11949, 11948; MetaNetX MNXR95011. Closed in the default model.
- 3-decaprenyl-4-hydroxybenzoate + H+ + NADH + O2 -> 3,4-dihydroxy-5-all-trans-decaprenylbenzoate + H2O + NAD+ in the mitochondria. Hydroxylation of 3-Decaprenyl-4-Hydroxybenzoate (NADH), no gene assigned. PMID 11051212. MetaNetX MNXR94864. Closed in the default model.
- 2-methoxy-6-(all-trans-decaprenyl)phenol + O2 -> H2O + 2-Decaprenyl-6-Methoxy-1,4-Benzoquinone in the mitochondria. Ubiquinone Biosynthesis Monooxgenase Coq6, encoded by COQ6. PMID 11051212, 1965190, 7380842. MetaNetX MNXR96852.
- SAM + 2-Decaprenyl-6-Methoxy-1,4-Benzoquinone -> H+ + SAH + 2-Decaprenyl-6-Methoxy-3-Methyl-1,4-Benzoquinone in the mitochondria. Ubiquinone Biosynthesis Methyltransferase Coq5, no gene assigned. PMID 10777520, 1965190, 7380842. MetaNetX MNXR96851.
- H+ + NADPH + O2 + 2-Decaprenyl-6-Methoxy-3-Methyl-1,4-Benzoquinone -> H2O + NADP+ + 2-Decaprenyl-5-Hydroxy-6-Methoxy-3-Methyl-1,4-Benzoquinone in the mitochondria. Ubiquinone Biosynthesis Coq7 (EC 3.1.1.1), encoded by COQ7. PMID 11051212, 1965190, 7380842. MetaNetX MNXR96853.
- SAM + 2-Decaprenyl-5-Hydroxy-6-Methoxy-3-Methyl-1,4-Benzoquinone -> H+ + SAH + ubiquinone in the mitochondria. Methyltransferase Coq3, encoded by COQ3. PMID 10777520, 11051212, 1965190, 7380842. MetaNetX MNXR96850.

Genes: COQ3, COQ6, COQ7

Subsystem: Ubiquinone synthesis